One subsystem of AGORA2 Enterococcus faecium UAA725, a genome-scale metabolic model of Enterococcus faecium UAA725, version 2.01: 57 reactions and 26 genes.

1. CDP-glycerol polyglycerophosphate glycerophosphotransferase
   N-Acetyl-beta-D-mannosaminyl-1,4-N-acetyl-D- glucosaminyldiphosphoundecaprenol + 45 CDPglycerol <-> 45 CMP + 45 proton + Prenol-45n teichoic acid  (cytosol)
   MetaNetX MNXR28650

2. D-alanine-polyphosphoribitol ligase
   45 D-alanine + 45 ATP + Prenol-45n teichoic acid -> 45 AMP + 45 Water + 45 Diphosphate + Prenol-45n teichoic acid-alanine substituted  (cytosol)
   Genes: (SKK_RS12095 or SKK_RS12090) and SKK_RS12110 and SKK_RS12100 and SKK_RS12105
   MetaNetX MNXR28649

3. Teichoic acid D-alanine substituted export
   Peptidoglycan polymer (n-1 subunits) + Prenol-45n teichoic acid-alanine substituted <-> glycerol teichoic acid (n=45), linked, D-ala substituted + Undecaprenyl phosphate  (cytosol)
   Genes: SKK_RS12805 and (SKK_RS12810 or SKK_RS14470)
   MetaNetX MNXR28654

4. UDP-N-acetylglucosamine:undecaprenylphosphate N-acetylglucosamine -1-phosphate transferase, EC 2.7.8.33
   UDP-N-acetyl-alpha-D-glucosamine(2-) + Undecaprenyl phosphate -> UMP + Undecaprenyl diphospho N-acetyl-glucosamine  (cytosol)
   Genes: SKK_RS12750
   MetaNetX MNXR81467

5. Minor teichoic acid synthesis (n=30)
   Water + 30 UDP-N-acetyl-D-galactosamine(2-) + 30 UDPglucose <-> minor teichoic acid (acetylgalactosamine glucose phosphate, n=30) + 30 UDP + 30 UMP  (cytosol)
   MetaNetX MNXR84311

6. phospho-N-acetylmuramoyl-pentapeptide-transferase (gamma-glutamate), EC 2.7.8.13
   UDP-N-acetylmuramoyl-L-alanyl-gamma-D-glutamyl-L-lysyl-D-alanyl-D-alanine + Undecaprenyl phosphate -> Undecaprenyl-diphospho-N-acetylmuramoyl-L-alanyl-gamma-D-glutamyl-L-lysyl-D-alanyl-D-alanine + UMP  (cytosol)
   Genes: SKK_RS12300
   MetaNetX MNXR55822

7. UDP-N-acetylglucosamine-N-acetylmuramyl-(pentapeptide)pyrophosphoryl-undecaprenol N-acetylglucosamine transferase, EC 2.4.1.227
   Undecaprenyl-diphospho-N-acetylmuramoyl-L-alanyl-gamma-D-glutamyl-L-lysyl-D-alanyl-D-alanine + UDP-N-acetyl-alpha-D-glucosamine(2-) -> proton + Undecaprenyl-diphospho-N-acetylmuramoyl-(N-acetylglucosamine)-L-alanyl-gamma-D-glutamyl-L-lysyl-D-alanyl-D-alanine + UDP  (cytosol)
   Genes: SKK_RS12310
   MetaNetX MNXR55984

8. glutamine synthetase (uaaGgla), EC 6.3.1.2
   ATP + Ammonium + Undecaprenyl-diphospho-N-acetylmuramoyl-(N-acetylglucosamine)-L-alanyl-gamma-D-glutamyl-L-lysyl-D-alanyl-D-alanine -> ADP + proton + hydrogenphosphate + Undecaprenyl-diphospho-N-acetylmuramoyl-(N-acetylglucosamine)-L-alanyl-D-isoglutaminyl-L-lysyl-D-alanyl-D-alanine  (cytosol)
   Genes: SKK_RS11930
   MetaNetX MNXR83020

9. phospho-N-acetylmuramoyl-pentapeptide-transferase (meso-2,6-diaminopimelate), EC 2.7.8.13
   Undecaprenyl phosphate + UDP-N-acetylmuramoyl-L-alanyl-D-glutamyl-meso-2,6-diaminopimeloyl-D-alanyl-D-alanine -> Undecaprenyl-diphospho-N-acetylmuramoyl-L-alanyl-D-glutamyl-meso-2,6-diaminopimeloyl-D-alanyl-D-alanine + UMP  (cytosol)
   Genes: SKK_RS12300
   MetaNetX MNXR4101

10. UDP-N-acetylglucosamine-N-acetylmuramyl-(pentapeptide)pyrophosphoryl-undecaprenol N-acetylglucosamine transferase, EC 2.4.1.227
   UDP-N-acetyl-alpha-D-glucosamine(2-) + Undecaprenyl-diphospho-N-acetylmuramoyl-L-alanyl-D-glutamyl-meso-2,6-diaminopimeloyl-D-alanyl-D-alanine -> proton + Undecaprenyl-diphospho-N-acetylmuramoyl-(N-acetylglucosamine)-L-ala-D-glu-meso-2,6-diaminopimeloyl-D-ala-D-ala + UDP  (cytosol)
   Genes: SKK_RS12310
   MetaNetX MNXR55985

11. glutamine synthetase (uaagmda), EC 6.3.1.2
   ATP + Ammonium + Undecaprenyl-diphospho-N-acetylmuramoyl-(N-acetylglucosamine)-L-ala-D-glu-meso-2,6-diaminopimeloyl-D-ala-D-ala -> ADP + proton + hydrogenphosphate + Undecaprenyl-diphospho-N-acetylmuramoyl-(N-acetylglucosamine)-L-alanyl-D-glutaminyl-meso-2,6-diaminopimeloyl-D-alanyl-D-alanine  (cytosol)
   Genes: SKK_RS11930
   MetaNetX MNXR83021

12. Peptidoglycan subunit synthesis
   Peptidoglycan polymer (n-1 subunits) + proton + Undecaprenyl-diphospho-N-acetylmuramoyl-(N-acetylglucosamine)-L-ala-D-glu-meso-2,6-diaminopimeloyl-D-ala-D-ala -> Peptidoglycan polymer (n subunits) + Carbon dioxide + Undecaprenyl diphosphate  (cytosol)
   Genes: SKK_RS05840 or SKK_RS15675 or SKK_RS16325
   MetaNetX MNXR67415

13. undecaprenyl-diphosphatase, EC 3.6.1.27
   Water + Undecaprenyl diphosphate -> proton + hydrogenphosphate + Undecaprenyl phosphate  (cytosol)
   Genes: SKK_RS05485
   MetaNetX MNXR55989

14. Teichoic acid glucose substituted export
   Peptidoglycan polymer (n-1 subunits) + Prenol-45n teichoic acid-glucose substituted <-> glycerol teichoic acid (n=45), linked, glucose substituted + Undecaprenyl phosphate  (cytosol)
   Genes: (SKK_RS12810 or SKK_RS14470) and SKK_RS12805
   MetaNetX MNXR28653

15. Teichoic acid unsubstituted export
   Peptidoglycan polymer (n-1 subunits) + Prenol-45n teichoic acid <-> glycerol teichoic acid (n=45), linked, unsubstituted + Undecaprenyl phosphate  (cytosol)
   Genes: (SKK_RS14470 or SKK_RS12810) and SKK_RS12805
   MetaNetX MNXR28652

16. Polyglycerol-phosphate alpha-glucosyltransferase
   Prenol-45n teichoic acid + 45 UDPglucose <-> 45 proton + Prenol-45n teichoic acid-glucose substituted + 45 UDP  (cytosol)
   MetaNetX MNXR80491

17. glucosamine-1-phosphate N-acetyltransferase, EC 2.3.1.157
   Acetyl-CoA + D-Glucosamine 1-phosphate -> N-Acetyl-D-glucosamine 1-phosphate + Coenzyme A + proton  (cytosol)
   Genes: 1157463.3.1093_5_4.peg
   MetaNetX MNXR2417

18. glutamine synthetase (uaaAgld), EC 6.3.1.2
   ATP + Ammonium + Undecaprenyl-diphospho-N-acetylmuramoyl-(N-acetylglucosamine)-L-alanyl-D-glutamyl-L-lysyl-D-alanyl-D-alanine -> ADP + proton + hydrogenphosphate + Undecaprenyl-diphospho-N-acetylmuramoyl-(N-acetylglucosamine)-L-alanyl-D-glutaminyl-L-lysyl-D-alanyl-D-alanine  (cytosol)
   Genes: SKK_RS11930
   MetaNetX MNXR83019

19. Hexadecanoyl(palmitoyl)-glycerol-3-phosphate O-acyltransferase
   Glycerol 3-phosphate + fa6coa,Iso-C16:0 CoA Isohexadecanoyl-CoA <-> 1-hexadecanoyl-sn-glycerol 3-phosphate + Coenzyme A  (cytosol)
   Genes: SKK_RS04960 and SKK_RS08970
   MetaNetX MNXR80496

20. isoheptadecanoyl-UDP-glucosyltransferase (monoglucosyl)
   1,2-Diisoheptadecanoyl-sn-glycerol + UDPglucose <-> proton + Monoglucosyl-1,2 diisoheptadecanoylglycerol + UDP  (cytosol)
   MetaNetX MNXR80528

21. isoheptadecanoyl-UDP-glucosyltransferase (diglucosyl)
   Monoglucosyl-1,2 diisoheptadecanoylglycerol + UDPglucose <-> Diglucosyl-1,2 diisoheptadecanoylglycerol + proton + UDP  (cytosol)
   MetaNetX MNXR80519

22. isoheptadecanoyl-lipoteichoic acid synthesis (n=24), linked, unsubstituted, EC 2.7.8.12
   24 CDPglycerol + Diglucosyl-1,2 diisoheptadecanoylglycerol <-> 24 CMP + 24 proton + Isoheptadecanoyllipoteichoic acid (n=24), linked, unsubstituted  (cytosol)
   MetaNetX MNXR28749

23. Isoheptadecanoyl-lipoteichoic acid synthesis n=24 linked glucose substituted
   Isoheptadecanoyllipoteichoic acid (n=24), linked, unsubstituted + 24 UDPglucose <-> 24 proton + Isoheptadecanoyllipoteichoic acid (n=24), linked, glucose substituted + 24 UDP  (cytosol)
   MetaNetX MNXR80537

24. Isoheptadecanoyl-lipoteichoic acid synthesis n=24 unlinked D-alanine substituted
   24 D-alanine + 24 ATP + Isoheptadecanoyllipoteichoic acid (n=24), linked, unsubstituted -> 24 AMP + 24 Water + Isoheptadecanoyllipoteichoic acid (n=24), linked, D-alanine substituted + 24 Diphosphate  (cytosol)
   Genes: SKK_RS12110
   MetaNetX MNXR28776

25. isoheptadecanoyl-lipoteichoic acid synthesis (n=24), linked, N-acetylglucosamine substituted, EC 2.7.8.-
   Isoheptadecanoyllipoteichoic acid (n=24), linked, unsubstituted + 24 UDP-N-acetyl-alpha-D-glucosamine(2-) <-> 24 proton + Isoheptadecanoyllipoteichoic acid (n=24), linked, N-acetyl-D-glucosamine + 24 UDP  (cytosol)
   Genes: SKK_RS12750
   MetaNetX MNXR67457

26. phosphoglucosamine mutase, EC 5.4.2.10
   D-Glucosamine 1-phosphate <-> D-Glucosamine 6-phosphate  (cytosol)
   Genes: 1157463.3.2563_3.peg or 1157463.3.492_3.peg
   MetaNetX MNXR4183

27. Stearoyl-glycerol-3-phosphate O-acyltransferase
   Glycerol 3-phosphate + Stearoyl-CoA (n-C18:0CoA) -> 1-octadecanoyl-sn-glycerol 3-phosphate + Coenzyme A  (cytosol)
   Genes: SKK_RS04960 and SKK_RS08970
   MetaNetX MNXR92341

28. Stearoyl-UDP-glucosyltransferase monoglucosyl
   1,2-Diacyl-sn-glycerol (dioctadecanoyl, n-C18:0) + UDPglucose -> proton + Monoglucosyl-1,2 distearoylglycerol + UDP  (cytosol)
   MetaNetX MNXR94335

29. Stearoyl-UDP-glucosyltransferase diglucosyl
   Monoglucosyl-1,2 distearoylglycerol + UDPglucose -> Diglucosyl-1,2 distearoylglycerol + proton + UDP  (cytosol)
   MetaNetX MNXR80518

30. stearoyl-lipoteichoic acid synthesis (n=24), linked, unsubstituted, EC 2.7.8.12
   24 CDPglycerol + Diglucosyl-1,2 distearoylglycerol <-> 24 CMP + 24 proton + Stearoyllipoteichoic acid (n=24), linked, unsubstituted  (cytosol)
   MetaNetX MNXR28748

31. Stearoyl-lipoteichoic acsd synthesis n=24 linked glucose substituted
   Stearoyllipoteichoic acid (n=24), linked, unsubstituted + 24 UDPglucose <-> 24 proton + Stearoyllipoteichoic acid (n=24), linked, glucose substituted + 24 UDP  (cytosol)
   MetaNetX MNXR80536

32. Stearoyl-lipoteichoic acid synthesis n=24 unlinked D-alanine substituted
   24 D-alanine + 24 ATP + Stearoyllipoteichoic acid (n=24), linked, unsubstituted -> 24 AMP + 24 Water + 24 Diphosphate + Stearoyllipoteichoic acid (n=24), linked, D-alanine substituted  (cytosol)
   Genes: SKK_RS12110
   MetaNetX MNXR28775

33. stearoyl-lipoteichoic acid synthesis (n=24), linked, N-acetylglucosamine substituted, EC 2.7.8.-
   Stearoyllipoteichoic acid (n=24), linked, unsubstituted + 24 UDP-N-acetyl-alpha-D-glucosamine(2-) <-> 24 proton + Stearoyllipoteichoic acid (n=24), linked, N-acetyl-D-glucosamine + 24 UDP  (cytosol)
   Genes: SKK_RS12750
   MetaNetX MNXR67456

34. Tetradecanoyl-CoA(myristoyl)-glycerol-3-phosphate O-acyltransferase
   Glycerol 3-phosphate + Tetradecanoyl-CoA (n-C14:0CoA) <-> 1-tetradecanoyl-sn-glycerol 3-phosphate + Coenzyme A  (cytosol)
   Genes: SKK_RS08970 and SKK_RS04960
   MetaNetX MNXR28660

35. DTDP-4-Dehydrorhamnose 3, 5-Epimerase, EC 5.1.3.13
   dTDP-4-dehydro-6-deoxy-alpha-D-glucose(2-) -> dTDP-4-dehydro-6-deoxy-L-mannose(2-)  (cytosol)
   Genes: SKK_RS12775
   MetaNetX MNXR74752

36. anteisoheptadecanoyl-lipoteichoic acid synthesis (n=24), linked, unsubstituted, EC 2.7.8.12
   24 CDPglycerol + Diglucosyl-1,2 dianteisoheptadecanoylglycerol <-> Anteisoheptadecanoyllipoteichoic acid (n=24), linked, unsubstituted + 24 CMP + 24 proton  (cytosol)
   MetaNetX MNXR28750

37. Anteisoheptadecanoyl-lipoteichoic acid synthesis n=24 linked glucose substituted
   Anteisoheptadecanoyllipoteichoic acid (n=24), linked, unsubstituted + 24 UDPglucose <-> Anteisoheptadecanoyllipoteichoic acid (n=24), linked, glucose substituted + 24 proton + 24 UDP  (cytosol)
   MetaNetX MNXR80538

38. Anteisoheptadecanoyl-lipoteichoic acid synthesis n=24 unlinked D-alanine substituted
   Anteisoheptadecanoyllipoteichoic acid (n=24), linked, unsubstituted + 24 D-alanine + 24 ATP -> Anteisoheptadecanoyllipoteichoic acid (n=24), linked, D-alanine substituted + 24 AMP + 24 Water + 24 Diphosphate  (cytosol)
   Genes: SKK_RS12110
   MetaNetX MNXR28777

39. anteisoheptadecanoyl-lipoteichoic acid synthesis (n=24), linked, N-acetylglucosamine substituted, EC 2.7.8.-
   Anteisoheptadecanoyllipoteichoic acid (n=24), linked, unsubstituted + 24 UDP-N-acetyl-alpha-D-glucosamine(2-) <-> Anteisoheptadecanoyllipoteichoic acid (n=24), linked, N-acetyl-D-glucosamine + 24 proton + 24 UDP  (cytosol)
   Genes: SKK_RS12750
   MetaNetX MNXR67458

40. Myristoyl-lipoteichoic acid synthesis n=24 unlinked D-alanine substituted
   24 D-alanine + 24 ATP + Myristoyllipoteichoic acid (n=24), linked, unsubstituted -> 24 AMP + 24 Water + Myristoyllipoteichoic acid (n=24), linked, D-alanine substituted + 24 Diphosphate  (cytosol)
   Genes: SKK_RS12110
   MetaNetX MNXR94336

41. Palmitoyl-lipoteichoic acid synthesis n=24 unlinked D-alanine substituted
   24 D-alanine + 24 ATP + Palmitoyllipoteichoic acid (n=24), linked, unsubstituted -> 24 AMP + 24 Water + Palmitoyllipoteichoic acid (n=24), linked, D-alanine substituted + 24 Diphosphate  (cytosol)
   Genes: SKK_RS12110
   MetaNetX MNXR28773

42. Anteisopentadecanoyl-lipoteichoic acid synthesis n=24 unlinked D-alanine substituted
   Anteisopentadecanoyllipoteichoic acid (n=24), linked, unsubstituted + 24 D-alanine + 24 ATP -> Anteisopentadecanoyllipoteichoic acid (n=24), linked, D-alanine substituted + 24 AMP + 24 Water + 24 Diphosphate  (cytosol)
   Genes: SKK_RS12110
   MetaNetX MNXR80543

43. Isotetradecanoyl-lipoteichoic acid synthesis n=24 unlinked D-alanine substituted
   24 D-alanine + 24 ATP + Isotetradecanoyllipoteichoic acid (n=24), linked, unsubstituted -> 24 AMP + 24 Water + Isotetradecanoyllipoteichoic acid (n=24), linked, D-alanine substituted + 24 Diphosphate  (cytosol)
   Genes: SKK_RS12110
   MetaNetX MNXR28778

44. Isopentadecanoyl-lipoteichoic acid synthesis n=24 unlinked D-alanine substituted
   24 D-alanine + 24 ATP + Isopentadecanoyllipoteichoic acid (n=24), linked, unsubstituted -> 24 AMP + 24 Water + Isopentadecanoyllipoteichoic acid (n=24), linked, D-alanine substituted + 24 Diphosphate  (cytosol)
   Genes: SKK_RS12110
   MetaNetX MNXR28779

45. Isohexadecanoyl-lipoteichoic acid synthesis n=24 unlinked D-alanine substituted
   24 D-alanine + 24 ATP + Isohexadecanoyllipoteichoic acid (n=24), linked, unsubstituted -> 24 AMP + 24 Water + Isohexadecanoyllipoteichoic acid (n=24), linked, D-alanine substituted + 24 Diphosphate  (cytosol)
   Genes: SKK_RS12110
   MetaNetX MNXR28781

46. myristoyl-lipoteichoic acid synthesis (n=24), linked, N-acetylglucosamine substituted, EC 2.7.8.-
   Myristoyllipoteichoic acid (n=24), linked, unsubstituted + 24 UDP-N-acetyl-alpha-D-glucosamine(2-) <-> 24 proton + Myristoyllipoteichoic acid (n=24), linked, N-acetyl-D-glucosamine + 24 UDP  (cytosol)
   Genes: SKK_RS12750
   MetaNetX MNXR67455

47. palmitoyl-lipoteichoic acid synthesis (n=24), linked, N-acetylglucosamine substituted, EC 2.7.8.-
   Palmitoyllipoteichoic acid (n=24), linked, unsubstituted + 24 UDP-N-acetyl-alpha-D-glucosamine(2-) <-> 24 proton + Palmitoyllipoteichoic acid (n=24), linked, N-acetyl-D-glucosamine + 24 UDP  (cytosol)
   Genes: SKK_RS12750
   MetaNetX MNXR67454

48. anteisopentadecanoyl-lipoteichoic acid synthesis (n=24), linked, N-acetylglucosamine substituted, EC 2.7.8.-
   Anteisopentadecanoyllipoteichoic acid (n=24), linked, unsubstituted + 24 UDP-N-acetyl-alpha-D-glucosamine(2-) <-> Anteisopentadecanoyllipoteichoic acid (n=24), linked, N-acetyl-D-glucosamine + 24 proton + 24 UDP  (cytosol)
   Genes: SKK_RS12750
   MetaNetX MNXR67461

49. isotetradecanoyl-lipoteichoic acid synthesis (n=24), linked, N-acetylglucosamine substituted, EC 2.7.8.-
   Isotetradecanoyllipoteichoic acid (n=24), linked, unsubstituted + 24 UDP-N-acetyl-alpha-D-glucosamine(2-) <-> 24 proton + Isotetradecanoyllipoteichoic acid (n=24), linked, N-acetyl-D-glucosamine + 24 UDP  (cytosol)
   Genes: SKK_RS12750
   MetaNetX MNXR67459

50. isopentadecanoyl-lipoteichoic acid synthesis (n=24), linked, N-acetylglucosamine substituted, EC 2.7.8.-
   Isopentadecanoyllipoteichoic acid (n=24), linked, unsubstituted + 24 UDP-N-acetyl-alpha-D-glucosamine(2-) <-> 24 proton + Isopentadecanoyllipoteichoic acid (n=24), linked, N-acetyl-D-glucosamine + 24 UDP  (cytosol)
   Genes: SKK_RS12750
   MetaNetX MNXR67460

51. isohexadecanoyl-lipoteichoic acid synthesis (n=24), linked, N-acetylglucosamine substituted, EC 2.7.8.-
   Isohexadecanoyllipoteichoic acid (n=24), linked, unsubstituted + 24 UDP-N-acetyl-alpha-D-glucosamine(2-) <-> 24 proton + Isohexadecanoyllipoteichoic acid (n=24), linked, N-acetyl-D-glucosamine + 24 UDP  (cytosol)
   Genes: SKK_RS12750
   MetaNetX MNXR67462

52. UDP-N-acetylenolpyruvoylglucosamine reductase, EC 1.1.1.158
   proton + Nicotinamide adenine dinucleotide phosphate - reduced + UDP-N-acetyl-3-O-(1-carboxyvinyl)-D-glucosamine -> Nicotinamide adenine dinucleotide phosphate + UDP-N-acetylmuramate  (cytosol)
   Genes: SKK_RS11765
   MetaNetX MNXR55988

53. UDP-N-acetylmuramoyl-L-alanine synthetase, EC 6.3.2.8
   L-alanine + ATP + UDP-N-acetylmuramate -> ADP + proton + hydrogenphosphate + UDP-N-acetylmuramoyl-L-alanine  (cytosol)
   Genes: SKK_RS06960
   MetaNetX MNXR55986

54. UDP-N-acetylmuramoyl-L-alanyl-D-glutamate synthetase, EC 6.3.2.9
   ATP + D-Glutamate + UDP-N-acetylmuramoyl-L-alanine -> ADP + proton + hydrogenphosphate + UDP-N-acetylmuramoyl-L-alanyl-D-glutamate  (cytosol)
   Genes: SKK_RS12305
   MetaNetX MNXR5205

55. UDP-N-acetylmuramoyl-L-alanyl-D-glutamyl-meso-2,6-diaminopimelate synthetase, EC 6.3.2.13
   meso-2,6-Diaminoheptanedioate + ATP + UDP-N-acetylmuramoyl-L-alanyl-D-glutamate -> ADP + proton + hydrogenphosphate + UDP-N-acetylmuramoyl-L-alanyl-D-gamma-glutamyl-meso-2,6-diaminopimelate  (cytosol)
   MetaNetX MNXR5186

56. UDP-N-acetylmuramoyl-L-alanyl-D-glutamyl-meso-2,6-diaminopimeloyl-D-alanyl-D-alanine synthetase, EC 6.3.2.15
   D-Alanyl-D-alanine + ATP + UDP-N-acetylmuramoyl-L-alanyl-D-gamma-glutamyl-meso-2,6-diaminopimelate -> ADP + proton + hydrogenphosphate + UDP-N-acetylmuramoyl-L-alanyl-D-glutamyl-meso-2,6-diaminopimeloyl-D-alanyl-D-alanine  (cytosol)
   MetaNetX MNXR5251

57. Undecaprenyl diphosphate synthase, EC 2.5.1.31
   Farnesyl diphosphate + 8 Isopentenyl diphosphate -> 8 Diphosphate + Undecaprenyl diphosphate  (cytosol)
   Genes: SKK_RS07490
   MetaNetX MNXR55990

Genes: SKK_RS12750, SKK_RS12095, SKK_RS12090, SKK_RS12110, SKK_RS12100, SKK_RS12105, 1157463.3.1093_5_4.peg, SKK_RS11930, SKK_RS04960, SKK_RS08970, SKK_RS12300, SKK_RS05840, SKK_RS15675, SKK_RS16325, 1157463.3.2563_3.peg, 1157463.3.492_3.peg, SKK_RS12775, SKK_RS12805, SKK_RS12810, SKK_RS14470, SKK_RS12310, SKK_RS12305, SKK_RS06960, SKK_RS11765, SKK_RS05485, SKK_RS07490

Subsystem: Cell wall biosynthesis